Cardiolipin Biosynthesis CL(10:0/a-13:0/i-19:0/i-19:0) (SMP0179561, PW181253)

Organism: Homo sapiens
Category: Metabolic

Description:
Cardiolipin (CL) is an important component of the inner mitochondrial membrane where it constitutes about 20% of the total lipid composition. It is essential for the optimal function of numerous enzymes that are involved in mitochondrial energy metabolism (Wikipedia). Cardiolipin biosynthesis occurs mainly in the mitochondria, but there also exists an alternative synthesis route for CDP-diacylglycerol that takes place in the endoplasmic reticulum. This second route may supplement this pathway. All membrane-localized enzymes are coloured dark green in the image. First, dihydroxyacetone phosphate (or glycerone phosphate) from glycolysis is used by the cytosolic enzyme glycerol-3-phosphate dehydrogenase [NAD(+)] to synthesize sn-glycerol 3-phosphate. Second, the mitochondrial outer membrane enzyme glycerol-3-phosphate acyltransferase esterifies an acyl-group to the sn-1 position of sn-glycerol 3-phosphate to form 1-acyl-sn-glycerol 3-phosphate (lysophosphatidic acid or LPA). Third, the enzyme 1-acyl-sn-glycerol-3-phosphate acyltransferase converts LPA into phosphatidic acid (PA or 1,2-diacyl-sn-glycerol 3-phosphate) by esterifying an acyl-group to the sn-2 position of the glycerol backbone. PA is then transferred to the inner mitochondrial membrane to continue cardiolipin synthesis. Fourth, magnesium-dependent phosphatidate cytidylyltransferase catalyzes the conversion of PA into CDP-diacylglycerol. Fifth, CDP-diacylglycerol--glycerol-3-phosphate 3-phosphatidyltransferase synthesizes phosphatidylglycerophosphate (PGP). Sixth, phosphatidylglycerophosphatase and protein-tyrosine phosphatase dephosphorylates PGP to form phosphatidylglycerol (PG). Last, cardiolipin synthase catalyzes the synthesis of cardiolipin by transferring a phosphatidyl group from a second CDP-diacylglycerol to PG. It requires a divalent metal cation cofactor.

Reactions among these elements:
1. Dihydroxyacetone phosphate + NADH => Glycerol 3-phosphate + NAD; catalysed by Glycerol-3-phosphate dehydrogenase [NAD(+)], cytoplasmic (GPD1)
2. Decanoyl-CoA + Glycerol 3-phosphate => Coenzyme A + LysoPA(10:0/0:0); catalysed by Glycerol-3-phosphate acyltransferase (GPAM), glycerol-3-phosphate acyltransferase
3. LysoPA(10:0/0:0) + Anteisotridecanoyl-CoA => Coenzyme A + PA(10:0/a-13:0); catalysed by 1-Acyl-sn-glycerol-3-phosphate acyltransferase epsilon

Proteins:
Glycerol-3-phosphate dehydrogenase [NAD(+)], cytoplasmic (GPD1, P21695); 1-Acyl-sn-glycerol-3-phosphate acyltransferase epsilon (AGPAT5, Q9NUQ2); Phosphatidate cytidylyltransferase 2 (CDS2, O95674); CDP-diacylglycerol--glycerol-3-phosphate 3-phosphatidyltransferase, mitochondrial (PGS1, Q32NB8); Phosphatidylglycerophosphatase and protein-tyrosine phosphatase 1 (PTPMT1, Q8WUK0); Cardiolipin synthase (CRLS1, Q9UJA2); Glycerol-3-phosphate acyltransferase

Genes in the diagram:
GPAM

Metabolites:
Anteisotridecanoyl-CoA; CDP-DG(i-19:0/i-19:0); Coenzyme A; Cytidine monophosphate; Cytidine triphosphate; Decanoyl-CoA; Dihydroxyacetone phosphate; Glycerol 3-phosphate; Hydrogen Ion; LysoPA(10:0/0:0); NAD; NADH; PA(10:0/a-13:0); PG(16:0/16:0); Phosphate; Pyrophosphate; Water

References:
PMID 16678169, PMID 21173190, PMID 22409430, PMID 16460752, PMID 24549054, PMID 7772607, PMID 14702039, PMID 17974005